A KEGG organism pathway
Organism: Salmonella enterica subsp. enterica serovar Typhimurium DT104 (Prokaryotes > Bacteria > Enterobacteria > Salmonella)
Derived from the reference map by orthology, which does not show that the pathway is active here.

Reaction sequence 1:
1) Acetyl-CoA <=> Acetyl phosphate. Acetyl-CoA + Orthophosphate <=> CoA + Acetyl phosphate (R00230, EC 2.3.1.8). Catalysed by phosphate acetyltransferase: pta (DT104_23941).
2) Acetyl phosphate <=> Acetate. ATP + Acetate <=> ADP + Acetyl phosphate (R00315, EC 2.7.2.1). Catalysed by acetate kinase: ackA (DT104_23931).

Reaction sequence 2 (genes listed for only part of it):
1) Acetyl-CoA => Pyruvate. 2 Reduced ferredoxin + Acetyl-CoA + CO2 + 2 H+ <=> 2 Oxidized ferredoxin + Pyruvate + CoA (R01196, EC 1.2.7.1). Catalysed by pyruvate-ferredoxin/flavodoxin oxidoreductase: DT104_16221. Alternatively: Pyruvate + CoA + Oxidized flavodoxin <=> Acetyl-CoA + CO2 + Reduced flavodoxin (R10866, EC 1.2.8.1). Catalysed by pyruvate-ferredoxin/flavodoxin oxidoreductase: DT104_16221.
2) Pyruvate => Phosphoenolpyruvate. ATP + Pyruvate + H2O <=> AMP + Phosphoenolpyruvate + Orthophosphate (R00199, EC 2.7.9.2). Catalysed by pyruvate, water dikinase: ppsA (DT104_13261).
3) Phosphoenolpyruvate => Oxaloacetate. Orthophosphate + Oxaloacetate <=> H2O + Phosphoenolpyruvate + CO2 (R00345, EC 4.1.1.31). Catalysed by phosphoenolpyruvate carboxylase: ppc (DT104_41281).
4) Oxaloacetate => (S)-Malate. (S)-Malate + NAD+ <=> Oxaloacetate + NADH + H+ (R00342, EC 1.1.1.37). Catalysed by malate dehydrogenase: mdh (DT104_33511).
5) (S)-Malate <=> Fumarate. (S)-Malate <=> Fumarate + H2O (R01082, EC 4.2.1.2). Catalysed by fumarate hydratase D: DT104_13651; fumarate hydratase, class I: fumA (DT104_14391), fumB (DT104_42951); fumarate hydratase subunit alpha: DT104_07791; fumarate hydratase subunit beta: DT104_07781; fumarate hydratase, class II: fumC (DT104_14411).
6) Fumarate <=> Succinate. Quinone + Succinate <=> Hydroquinone + Fumarate (R02164, EC 1.3.5.1). Catalysed by succinate dehydrogenase flavoprotein subunit: sdhA (DT104_07561); succinate dehydrogenase iron-sulfur subunit: sdhB (DT104_07571); succinate dehydrogenase cytochrome b subunit: sdhC (DT104_07541); succinate dehydrogenase membrane anchor subunit: sdhD (DT104_07551); succinate dehydrogenase flavoprotein subunit: frdA (DT104_43351); succinate dehydrogenase iron-sulfur subunit: frdB (DT104_43341); succinate dehydrogenase subunit C: frdC (DT104_43331); succinate dehydrogenase subunit D: frdD (DT104_43321).
7) Succinate => Succinyl-CoA. ATP + Succinate + CoA <=> ADP + Orthophosphate + Succinyl-CoA (R00405, EC 6.2.1.5). Catalysed by succinyl-CoA synthetase alpha subunit: sucD (DT104_07611); succinyl-CoA synthetase beta subunit: sucC (DT104_07601).
8) Succinyl-CoA => 2-Oxoglutarate. Reaction R01197. No gene is listed for this step.
9) 2-Oxoglutarate => Isocitrate. Isocitrate + NADP+ <=> 2-Oxoglutarate + CO2 + NADPH + H+ (R00267, EC 1.1.1.42). Catalysed by isocitrate dehydrogenase: icdA (DT104_12181).
10) Isocitrate => cis-Aconitate. Isocitrate <=> cis-Aconitate + H2O (R01900, EC 4.2.1.3). Catalysed by aconitate hydratase: acnA (DT104_16821); aconitate hydratase 2 / 2-methylisocitrate dehydratase: acnB (DT104_01631).
11) cis-Aconitate => Citrate. Citrate <=> cis-Aconitate + H2O (R01325, EC 4.2.1.3). Catalysed by aconitate hydratase: acnA; aconitate hydratase 2 / 2-methylisocitrate dehydratase: acnB.
12) Citrate => (3S)-Citryl-CoA. Reaction R01322. No gene is listed for this step.
13) (3S)-Citryl-CoA => Oxaloacetate + Acetyl-CoA. Reaction R00354. No gene is listed for this step.

Further reactions:
Acetyl-CoA => Malonyl-CoA. ATP + Acetyl-CoA + HCO3- <=> ADP + Orthophosphate + Malonyl-CoA (R00742, EC 6.4.1.2). Catalysed by acetyl-CoA carboxylase, biotin carboxylase subunit: accC (DT104_33721); acetyl-CoA carboxylase carboxyl transferase subunit alpha: accA (DT104_02371); acetyl-CoA carboxylase carboxyl transferase subunit beta: accD (DT104_24221).
Acetoacetyl-CoA => Acetyl-CoA. 2 Acetyl-CoA <=> CoA + Acetoacetyl-CoA (R00238, EC 2.3.1.9). Catalysed by acetyl-CoA C-acetyltransferase: yqeF (DT104_30161).
10-Formyltetrahydrofolate => 5,10-Methenyltetrahydrofolate. 5,10-Methenyltetrahydrofolate + H2O <=> 10-Formyltetrahydrofolate + H+ (R01655, EC 3.5.4.9). Catalysed by methylenetetrahydrofolate dehydrogenase (NADP+) / methenyltetrahydrofolate cyclohydrolase: folD (DT104_05731).
5,10-Methenyltetrahydrofolate => 5,10-Methylenetetrahydrofolate. 5,10-Methylenetetrahydrofolate + NADP+ <=> 5,10-Methenyltetrahydrofolate + NADPH (R01220, EC 1.5.1.5). Catalysed by methylenetetrahydrofolate dehydrogenase (NADP+) / methenyltetrahydrofolate cyclohydrolase: folD.
5,10-Methylenetetrahydrofolate => 5-Methyltetrahydrofolate. 5-Methyltetrahydrofolate + NAD+ <=> 5,10-Methylenetetrahydrofolate + NADH + H+ (R07168, EC 1.5.1.54). Catalysed by methylenetetrahydrofolate reductase (NADH): metF (DT104_41151).
Acetate => Acetyl-CoA. ATP + Acetate + CoA <=> AMP + Diphosphate + Acetyl-CoA (R00235, EC 6.2.1.1). Catalysed by acetyl-CoA synthetase: acs (DT104_42701).

The pathway described above: Carbon fixation pathways in prokaryotes - Salmonella enterica subsp. enterica serovar Typhimurium DT104
KEGG pathway send00720
Class: Metabolism > Energy metabolism

Carbon fixation is an important pathway for autotrophs living in various environments. Plants and cyanobacteria fix CO2 as organic compounds using solar energy mainly by the reductive pentose phosphate cycle (also called Calvin cycle, Calvin-Benson cycle, or Calvin-Benson-Bassham cycle). There are, at least, five additional carbon fixation pathways known to exist in autotrophic bacteria and archaea, which differ in reducing compounds, energy source, and oxygen sensitivity of enzymes. (i) The reductive citric acid cycle (Arnon-Buchanan cycle) is found in microaerophiles and anaerobes, such as green sulfur bacteria. In one complete turn of this cycle, four molecules of CO2 are fixed by the enzymes that are sensitive to oxygen, resulting in the production of one molecule of oxaloacetate, which is itself an intermediate of the cycle. (ii) The reductive acetyl-CoA pathway (Wood-Ljungdahl pathway) is found in strictly anaerobic bacteria and archaea (Proteobacteria, Planctomycetes, Spirochaetes, and Euryarchaeota), some of which are methane-forming. A bifunctional enzyme, carbon monoxide dehydrogenase/acetyl-CoA synthase, catalyzes the reactions from CO2 to CO and from CO2 to a methyl group, and then to generate acetyl-CoA. (iii) The 3-hydroxypropionate bicycle is found in some green non-sulphur bacteria of the family Chloroflexaceae. In one complete turn of this bicycle, three molecules of bicarbonate are converted into one molecule of pyruvate. In addition, this bicycle provides the secondary benefit of useful intermediates for biosynthesis: acetyl-CoA, glyoxylate, and succinyl-CoA. (iv) The hydroxypropionate-hydroxybutyrate cycle is found in aerobic Crenarchaeota, Acidianus, Metallosphaera, and Sulfolobales. Some of the intermediates and the carboxylation reactions are the same as in the 3-hydroxypropionate bicycle. One complete turn of this cycle generates two molecules of acetyl-CoA, one of which is reutilized in the the cycle and the other is removed for cell material biosynthesis. (v) The dicarboxylate-hydroxybutyrate cycle was named after its intermediates: succinate (a kind of dicarboxylate) and hydroxybutyrate. This cycle has been found only in Ignicoccus hospitals, a strictly anaerobic hyperthermophilic archaea. Recent genome study suggests that this cycle may exist in Desulfurococcales (to which Ignicoccus belongs) and Thermoproteales (a taxon close to the origin of archaea). The first half of the cycle, from acetyl-CoA to succinate-CoA, corresponds to the reductive citric acid cycle and the latter half of the cycle, from succinate-CoA to two molecules of acetyl-CoA, corresponds to the hydroxypropionate-hydroxybutyrate cycle.

Modules complete in this genome:
Phosphate acetyltransferase-acetate kinase pathway, acetyl-CoA => acetate (M00579)
